SRR9220801.asm1 (Gibbons-Lab/2021_microbiome_course_data): Amino Acid Metabolism
Organism: an organism or community that the file does not name
44 reactions and 20 genes.
The model file names no subsystems; reactions are grouped by the subsystem or pathway that their identifiers have in BiGG, VMH, KEGG or MetaCyc, so a group may be only a fragment of its pathway.

1. 2 methylbutanal dehydrogenase acid forming
   2 methylbutyraldehyde + H2O + NAD+ ⇌ 2 methyl butanoic acid + 2 H+ + NADH  (cytosol)

2. Acetolactate synthase, EC 2.2.1.6
   (S)-2-Acetolactate + Thiamine diphosphate ⇌ Hydroxy ethyl Thiamin diphosphate + Pyruvate  (cytosol)
   Genes: k141_98_4

3. O3-Acetyl-L-serine acetate-lyase (adding hydrogen sulfide)
   O-Acetyl-L-serine + Reduced thioredoxin + Thiosulfate → Acetate + L-Cysteine + Sulfite + Oxidized thioredoxin + H+  (cytosol)
   Genes: k141_288_12

4. Aspartate transaminase
   2-Oxoglutarate + L-Cysteine → L-Glutamate + Mercaptopyruvate  (cytosol)
   Genes: k141_109_14

5. Aminopeptidase
   Ala L glu L + H2O ⇌ L-Alanine + L-Glutamate  (cytosol)
   Genes: k141_204_10

6. L-alanine dehydrogenase, EC 1.4.1.1
   L-Alanine + H2O + NAD+ → H+ + NADH + Ammonium + Pyruvate  (cytosol)
   Genes: k141_122_9

7. Aminopeptidase
   Ala-Gln + H2O ⇌ L-Alanine + L-Glutamine  (cytosol)
   Genes: k141_204_10

8. Aminopeptidase
   Ala L asp L + H2O ⇌ L-Alanine + L-Aspartate  (cytosol)
   Genes: k141_204_10

9. Aminopeptidase
   H2O + H+ + Met L ala L C8H16N2O3S ⇌ L-Alanine + L-Methionine  (cytosol)
   Genes: k141_204_10

10. Aminopeptidase
   Ala-L-Thr-L + H2O ⇌ L-Alanine + L-Threonine  (cytosol)
   Genes: k141_204_10

11. Aminopeptidase
   L-alanylglycine + H2O ⇌ L-Alanine + Glycine  (cytosol)
   Genes: k141_204_10

12. Aminopeptidase
   Ala-Leu + H2O ⇌ L-Alanine + L-Leucine  (cytosol)
   Genes: k141_204_10

13. Aminopeptidase
   Ala-His + H2O ⇌ L-Alanine + L-Histidine  (cytosol)
   Genes: k141_204_10

14. Gly-Leu aminopeptidase
   Gly-Leu + H2O ⇌ Glycine + L-Leucine + H+  (cytosol)
   Genes: k141_204_10

15. Aminopeptidase
   Gly asn L + H2O ⇌ L-Asparagine + Glycine  (cytosol)
   Genes: k141_204_10

16. Aminopeptidase
   Gly asp L + H2O ⇌ L-Aspartate + Glycine  (cytosol)
   Genes: k141_204_10

17. Aminopeptidase
   Gly-Gln + H2O ⇌ L-Glutamine + Glycine  (cytosol)
   Genes: k141_204_10

18. Carbamoyl-phosphate synthase (glutamine-hydrolysing)
   2 ATP + L-Glutamine + H2O + Bicarbonate → 2 ADP + Carbamoyl phosphate + L-Glutamate + 2 H+ + Phosphate  (cytosol)
   Genes: k141_184_78 and k141_184_79

19. Ornithine carbamoyltransferase
   Carbamoyl phosphate + Ornithine ⇌ L-Citrulline + H+ + Phosphate  (cytosol)
   Genes: k141_63_23

20. Aminopeptidase
   Gly glu L + H2O ⇌ L-Glutamate + Glycine  (cytosol)
   Genes: k141_204_10

21. Aminopeptidase
   Gly-Met + H2O ⇌ Glycine + L-Methionine  (cytosol)
   Genes: k141_204_10

22. Gly-Cys aminopeptidase
   Gly-Cys + H2O ⇌ L-Cysteine + Glycine + H+  (cytosol)
   Genes: k141_204_10

23. Gly-Phe aminopeptidase
   Gly-Phe + H2O ⇌ Glycine + L-Phenylalanine + H+  (cytosol)
   Genes: k141_204_10

24. Gly-Try aminopeptidase
   Gly-Tyr + H2O ⇌ Glycine + L-Tyrosine + H+  (cytosol)
   Genes: k141_204_10

25. Threonine phosphotransferase
   O-Phospho-L-serine + L-Threonine → L-Serine + L-Threonine O-3-phosphate  (cytosol)
   Genes: k141_222_56

26. Aminopeptidase
   Gly pro L C7H12N2O3 + H2O → Glycine + H+ + L-Proline  (cytosol)
   Genes: k141_204_10

27. Proline oxidase (L-proline, NADP), EC 1.5.1.2
   NADP+ + L-Proline → 1-Pyrroline-5-carboxylate + 2 H+ + NADPH  (cytosol)
   Genes: k141_245_121

28. Aminopeptidase
   H2O + Proline-histidine-glutamine tripeptide → L-Glutamate + L-Histidine + L-Proline  (cytosol)
   Genes: k141_204_10

29. Aminopeptidase
   H2O + Lysine-glutamine-glycine tripeptide → L-Glutamate + Glycine + L-Lysine  (cytosol)
   Genes: k141_204_10

30. Aminopeptidase
   Glycine-glycine-glutamine tripeptide + H2O → L-Glutamine + 2 Glycine  (cytosol)
   Genes: k141_204_10

31. Aminopeptidase
   H2O + Serine-glutamine-glycine tripeptide → L-Glutamate + Glycine + L-Serine  (cytosol)
   Genes: k141_204_10

32. Aspartate-semialdehyde dehydrogenase
   4-Phospho-L-aspartate + NADPH + H+ ⇌ L-Aspartate 4-semialdehyde + NADP+ + Phosphate  (cytosol)
   Genes: k141_109_45

33. Cystathionine gamma-lyase
   O-Acetyl-L-serine + L-Homocysteine → Acetate + L-Cystathionine + H+  (cytosol)
   Genes: k141_75_43

34. 3-dehydroquinate synthase
   2-Dehydro-3-deoxy-D-arabino-heptonate 7-phosphate → 3-Dehydroquinate + Phosphate  (cytosol)
   Genes: k141_222_46

35. Homocitrate synthase
   Acetyl-CoA + 2-Oxoglutarate + H2O + 2 H+ → CoA + 2 Hydroxybutane 1 2 4 tricarboxylate C7H7O7  (cytosol)
   Genes: k141_184_36

36. L-Histidinol NAD oxidoreductase
   L-Histidinol + NAD+ → H+ + L-Histidinal + NADH  (cytosol)
   Genes: k141_210_71

37. L-Histidinal NAD oxidoreductase
   H2O + L-Histidinal + NAD+ → 2 H+ + L-Histidine + NADH  (cytosol)
   Genes: k141_210_71

38. 5-methyltetrahydropteroyltriglutamate methyltransferase
   S-Adenosyl-L-homocysteine + H+ + 5 Methyltetrahydropteroyltri L glutamate C25H36N8O12 ⇌ S-Adenosyl-L-methionine + Tetrahydropteroyltri L glutamate C24H34N8O12  (cytosol)
   Genes: k141_98_61

39. Phosphoribosyl-ATP pyrophosphatase
   H2O + 1-(5-Phosphoribosyl)-ATP → Diphosphate + 1-(5-Phosphoribosyl)-AMP + H+  (cytosol)
   Genes: k141_210_65

40. 3-phosphoshikimate 1-carboxyvinyltransferase
   Phosphoenolpyruvate + Shikimate 5-phosphate ⇌ 5-O-(1-Carboxyvinyl)-3-phosphoshikimate + Phosphate  (cytosol)
   Genes: k141_45_1

41. 2 oxobutanoyl coa phosphotransacetylation
   2-Methylbutanoyl-CoA + Phosphate → 2 methylbutanoyl p + CoA  (cytosol)
   Genes: k141_109_21

42. 2 methylbutanoyl p acyl kinase
   2 methylbutanoyl p + ADP → 2 methyl butanoic acid + ATP  (cytosol)
   Genes: k141_109_20

43. PUTA3, EC 1.2.1.88, 1.5.1.12
   L-Glutamate 5-semialdehyde + H2O + NAD+ → L-Glutamate + 2 H+ + NADH  (cytosol)
   Genes: k141_245_121

44. Phosphoserine:homoserine phosphotransferase
   L-Homoserine + O-Phospho-L-serine → O-Phospho-L-homoserine + L-Serine  (cytosol)
   Genes: k141_222_56

Genes: k141_109_20, k141_98_4, k141_288_12, k141_122_9, k141_204_10, k141_109_45, k141_109_14, k141_184_78, k141_184_79, k141_75_43, k141_222_46, k141_184_36, k141_210_71, k141_98_61, k141_63_23, k141_210_65, k141_245_121, k141_45_1, k141_109_21, k141_222_56